Model Exported from COBRA Toolbox (emilpaulitz/PCM): SLIME pseudo reaction (part 1 of 2)
Organism: an organism or community that the file does not name
210 reactions.

1. SLIME reaction (SLIMEr_1063)
   [GP0401] PG(18:1(9Z)/16:0), prokaryotic [chloroplastMembrane] → FA 16:0 chain [chloroplast] + FA 18:1(9Z) chain [chloroplast] + PG backbone [chloroplast]

2. SLIME reaction [lipid pseudoreaction - chain] (SLIMEr_1639)
   FA 16:0 chain + FA 16:1(7Z) chain + FA 16:2(7Z,10Z) chain + FA 16:3(7Z,10Z,13Z) chain + FA 18:0 chain + FA 18:1(9Z) chain + FA 18:2(9Z,12Z) chain + FA 18:3(9Z,12Z,15Z) chain + Chlorophyll-a chain + Chlorophyll-b chain + Phytyl chain → Lipid chain  (chloroplast)

3. SLIME reaction [merge] (SLIMEr_1640)
   Lipid backbone + Lipid chain → Lipid  (chloroplast)

4. SLIME reaction [lipid pseudoreaction - backbone] (SLIMEr_1638)
   CDP-DG C34 backbone + Chlorophyll backbone + DG backbone + DGDG backbone + fatty acid backbone + LPA backbone + MGDG backbone + MGMG backbone + PA backbone + PC backbone + PG backbone + PGP backbone + SQDG backbone + TG backbone → Lipid backbone  (chloroplast)

5. SLIME reaction (SLIMEr_1064)
   [GP0401] PG(18:1(9Z)/16:1(3E)), prokaryotic [chloroplastMembrane] → FA 16:1(7Z) chain [chloroplast] + FA 18:1(9Z) chain [chloroplast] + PG backbone [chloroplast]

6. SLIME reaction (SLIMEr_1065)
   [GP0401] PG(18:2(9Z,12Z)/16:1(3E)), prokaryotic [chloroplastMembrane] → FA 16:1(7Z) chain [chloroplast] + FA 18:2(9Z,12Z) chain [chloroplast] + PG backbone [chloroplast]

7. SLIME reaction (SLIMEr_1066)
   [GP0401] PG(18:3(9Z,12Z,15Z)/16:1(3E)), prokaryotic [chloroplastMembrane] → FA 16:1(7Z) chain [chloroplast] + FA 18:3(9Z,12Z,15Z) chain [chloroplast] + PG backbone [chloroplast]

8. SLIME reaction (SLIMEr_1067)
   [GP0501] PGP(18:1(9Z)/16:0), prokaryotic [chloroplastMembrane] → FA 16:0 chain [chloroplast] + FA 18:1(9Z) chain [chloroplast] + PGP backbone [chloroplast]

9. SLIME reaction (SLIMEr_1273)
   [GL0501] SQDG(16:0/18:2(9Z,12Z)), eukaryotic [chloroplastMembrane] → FA 16:0 chain [chloroplast] + FA 18:2(9Z,12Z) chain [chloroplast] + SQDG backbone [chloroplast]

10. SLIME reaction (SLIMEr_1274)
   [GL0501] SQDG(16:0/18:3(9Z,12Z,15Z)), eukaryotic [chloroplastMembrane] → FA 16:0 chain [chloroplast] + FA 18:3(9Z,12Z,15Z) chain [chloroplast] + SQDG backbone [chloroplast]

11. SLIME reaction (SLIMEr_1275)
   [GL0501] SQDG(18:1(9Z)/16:0), prokaryotic [chloroplastMembrane] → FA 16:0 chain [chloroplast] + FA 18:1(9Z) chain [chloroplast] + SQDG backbone [chloroplast]

12. SLIME reaction (SLIMEr_1276)
   [GL0501] SQDG(18:2(9Z,12Z)/16:0), prokaryotic [chloroplastMembrane] → FA 16:0 chain [chloroplast] + FA 18:2(9Z,12Z) chain [chloroplast] + SQDG backbone [chloroplast]

13. SLIME reaction (SLIMEr_1277)
   [GL0501] SQDG(18:3(9Z,12Z,15Z)/16:0), prokaryotic [chloroplastMembrane] → FA 16:0 chain [chloroplast] + FA 18:3(9Z,12Z,15Z) chain [chloroplast] + SQDG backbone [chloroplast]

14. SLIME reaction (SLIMEr_1281)
   [GL0301] TG(16:0/16:0/16:0) [plastoglobuli] → 3 FA 16:0 chain [chloroplast] + TG backbone [chloroplast]

15. SLIME reaction (SLIMEr_1591)
   TG backbone + TG backbone + TG backbone + TG backbone → TG backbone  (chloroplast)

16. SLIME reaction (SLIMEr_1282)
   [GL0301] TG(16:0_16:0_16:1(7Z)) [plastoglobuli] → 2 FA 16:0 chain [chloroplast] + FA 16:1(7Z) chain [chloroplast] + TG backbone [chloroplast]

17. SLIME reaction (SLIMEr_1283)
   [GL0301] TG(16:0_16:1(7Z)_16:1(7Z)) [plastoglobuli] → FA 16:0 chain [chloroplast] + 2 FA 16:1(7Z) chain [chloroplast] + TG backbone [chloroplast]

18. SLIME reaction (SLIMEr_1284)
   [GL0301] TG(16:0/16:0/16:2(7Z,10Z)) [plastoglobuli] → 2 FA 16:0 chain [chloroplast] + FA 16:2(7Z,10Z) chain [chloroplast] + TG backbone [chloroplast]

19. SLIME reaction (SLIMEr_1285)
   [GL0301] TG(16:0_16:1(7Z)_16:2(7Z,10Z)) [plastoglobuli] → FA 16:0 chain [chloroplast] + FA 16:1(7Z) chain [chloroplast] + FA 16:2(7Z,10Z) chain [chloroplast] + TG backbone [chloroplast]

20. SLIME reaction (SLIMEr_1286)
   [GL0301] TG(16:1(7Z)/16:1(7Z)/16:1(7Z)) [plastoglobuli] → 3 FA 16:1(7Z) chain [chloroplast] + TG backbone [chloroplast]

21. SLIME reaction (SLIMEr_1287)
   [GL0301] TG(16:0/16:0/16:3(7Z,10Z,13Z)) [plastoglobuli] → 2 FA 16:0 chain [chloroplast] + FA 16:3(7Z,10Z,13Z) chain [chloroplast] + TG backbone [chloroplast]

22. SLIME reaction (SLIMEr_1288)
   [GL0301] TG(16:2(7Z,10Z)/16:2(7Z,10Z)/16:0) [plastoglobuli] → FA 16:0 chain [chloroplast] + 2 FA 16:2(7Z,10Z) chain [chloroplast] + TG backbone [chloroplast]

23. SLIME reaction (SLIMEr_1289)
   [GL0301] TG(16:1(7Z)_16:1(7Z)_16:2(7Z,10Z)) [plastoglobuli] → 2 FA 16:1(7Z) chain [chloroplast] + FA 16:2(7Z,10Z) chain [chloroplast] + TG backbone [chloroplast]

24. SLIME reaction (SLIMEr_1290)
   [GL0301] TG(16:1(7Z)/16:0/16:3(7Z,10Z,13Z)) [plastoglobuli] → FA 16:0 chain [chloroplast] + FA 16:1(7Z) chain [chloroplast] + FA 16:3(7Z,10Z,13Z) chain [chloroplast] + TG backbone [chloroplast]

25. SLIME reaction (SLIMEr_1291)
   [GL0301] TG(16:2(7Z,10Z)/16:3(7Z,10Z,13Z)/16:0) [plastoglobuli] → FA 16:0 chain [chloroplast] + FA 16:2(7Z,10Z) chain [chloroplast] + FA 16:3(7Z,10Z,13Z) chain [chloroplast] + TG backbone [chloroplast]

26. SLIME reaction (SLIMEr_1292)
   [GL0301] TG(16:1(7Z)_16:2(7Z,10Z)_16:2(7Z,10Z)) [plastoglobuli] → FA 16:1(7Z) chain [chloroplast] + 2 FA 16:2(7Z,10Z) chain [chloroplast] + TG backbone [chloroplast]

27. SLIME reaction (SLIMEr_1293)
   [GL0301] TG(16:1(7Z)/16:1(7Z)/16:3(7Z,10Z,13Z)) [plastoglobuli] → 2 FA 16:1(7Z) chain [chloroplast] + FA 16:3(7Z,10Z,13Z) chain [chloroplast] + TG backbone [chloroplast]

28. SLIME reaction (SLIMEr_1294)
   [GL0301] TG(16:1(7Z)_16:2(7Z,10Z)_16:3(7Z,10Z,13Z)) [plastoglobuli] → FA 16:1(7Z) chain [chloroplast] + FA 16:2(7Z,10Z) chain [chloroplast] + FA 16:3(7Z,10Z,13Z) chain [chloroplast] + TG backbone [chloroplast]

29. SLIME reaction (SLIMEr_1295)
   [GL0301] TG(16:2(7Z,10Z)/16:2(7Z,10Z)/16:2(7Z,10Z)) [plastoglobuli] → 3 FA 16:2(7Z,10Z) chain [chloroplast] + TG backbone [chloroplast]

30. SLIME reaction (SLIMEr_1296)
   [GL0301] TG(16:2(7Z,10Z)_16:2(7Z,10Z)_16:3(7Z,10Z,13Z)) [plastoglobuli] → 2 FA 16:2(7Z,10Z) chain [chloroplast] + FA 16:3(7Z,10Z,13Z) chain [chloroplast] + TG backbone [chloroplast]

31. SLIME reaction (SLIMEr_1297)
   [GL0301] TG(16:2(7Z,10Z)/16:3(7Z,10Z,13Z)/16:3(7Z,10Z,13Z)) [plastoglobuli] → FA 16:2(7Z,10Z) chain [chloroplast] + 2 FA 16:3(7Z,10Z,13Z) chain [chloroplast] + TG backbone [chloroplast]

32. SLIME reaction (SLIMEr_1299)
   [GL0301] TG(16:0/16:0/18:0) [plastoglobuli] → 2 FA 16:0 chain [chloroplast] + FA 18:0 chain [chloroplast] + TG backbone [chloroplast]

33. SLIME reaction (SLIMEr_1301)
   [GL0301] TG(16:0_16:0_18:1(9Z)) [plastoglobuli] → 2 FA 16:0 chain [chloroplast] + FA 18:1(9Z) chain [chloroplast] + TG backbone [chloroplast]

34. SLIME reaction (SLIMEr_1302)
   [GL0301] TG(16:1(7Z)/16:0/18:0) [plastoglobuli] → FA 16:0 chain [chloroplast] + FA 16:1(7Z) chain [chloroplast] + FA 18:0 chain [chloroplast] + TG backbone [chloroplast]

35. SLIME reaction (SLIMEr_1304)
   [GL0301] TG(16:0_16:1(7Z)_18:1(9Z)) [plastoglobuli] → FA 16:0 chain [chloroplast] + FA 16:1(7Z) chain [chloroplast] + FA 18:1(9Z) chain [chloroplast] + TG backbone [chloroplast]

36. SLIME reaction (SLIMEr_1305)
   [GL0301] TG(16:1(7Z)/16:1(7Z)/18:0) [plastoglobuli] → 2 FA 16:1(7Z) chain [chloroplast] + FA 18:0 chain [chloroplast] + TG backbone [chloroplast]

37. SLIME reaction (SLIMEr_1306)
   [GL0301] TG(16:0/16:0/18:2(9Z,12Z)) [plastoglobuli] → 2 FA 16:0 chain [chloroplast] + FA 18:2(9Z,12Z) chain [chloroplast] + TG backbone [chloroplast]

38. SLIME reaction (SLIMEr_1308)
   [GL0301] TG(16:0_16:0_18:3(9Z,12Z,15Z)) [plastoglobuli] → 2 FA 16:0 chain [chloroplast] + FA 18:3(9Z,12Z,15Z) chain [chloroplast] + TG backbone [chloroplast]

39. SLIME reaction (SLIMEr_1309)
   [GL0301] TG(16:0_16:2(7Z,10Z)_18:1(9Z)) [plastoglobuli] → FA 16:0 chain [chloroplast] + FA 16:2(7Z,10Z) chain [chloroplast] + FA 18:1(9Z) chain [chloroplast] + TG backbone [chloroplast]

40. SLIME reaction (SLIMEr_1310)
   [GL0301] TG(16:0_16:1(7Z)_18:2(9Z,12Z)) [plastoglobuli] → FA 16:0 chain [chloroplast] + FA 16:1(7Z) chain [chloroplast] + FA 18:2(9Z,12Z) chain [chloroplast] + TG backbone [chloroplast]

41. SLIME reaction (SLIMEr_1311)
   [GL0301] TG(16:1(7Z)_16:1(7Z)_18:1(9Z)) [plastoglobuli] → 2 FA 16:1(7Z) chain [chloroplast] + FA 18:1(9Z) chain [chloroplast] + TG backbone [chloroplast]

42. SLIME reaction (SLIMEr_1312)
   [GL0301] TG(16:1(7Z)/16:2(7Z,10Z)/18:0) [plastoglobuli] → FA 16:1(7Z) chain [chloroplast] + FA 16:2(7Z,10Z) chain [chloroplast] + FA 18:0 chain [chloroplast] + TG backbone [chloroplast]

43. SLIME reaction (SLIMEr_1313)
   [GL0301] TG(18:2(9Z,12Z)/16:2(7Z,10Z)/16:0) [plastoglobuli] → FA 16:0 chain [chloroplast] + FA 16:2(7Z,10Z) chain [chloroplast] + FA 18:2(9Z,12Z) chain [chloroplast] + TG backbone [chloroplast]

44. SLIME reaction (SLIMEr_1314)
   [GL0301] TG(16:0_16:1(7Z)_18:3(9Z,12Z,15Z)) [plastoglobuli] → FA 16:0 chain [chloroplast] + FA 16:1(7Z) chain [chloroplast] + FA 18:3(9Z,12Z,15Z) chain [chloroplast] + TG backbone [chloroplast]

45. SLIME reaction (SLIMEr_1315)
   [GL0301] TG(16:1(7Z)_16:2(7Z,10Z)_18:1(9Z)) [plastoglobuli] → FA 16:1(7Z) chain [chloroplast] + FA 16:2(7Z,10Z) chain [chloroplast] + FA 18:1(9Z) chain [chloroplast] + TG backbone [chloroplast]

46. SLIME reaction (SLIMEr_1316)
   [GL0301] TG(16:1(7Z)_16:1(7Z)_18:2(9Z,12Z)) [plastoglobuli] → 2 FA 16:1(7Z) chain [chloroplast] + FA 18:2(9Z,12Z) chain [chloroplast] + TG backbone [chloroplast]

47. SLIME reaction (SLIMEr_1317)
   [GL0301] TG(18:1(9Z)/16:0/16:3(7Z,10Z,13Z)) [plastoglobuli] → FA 16:0 chain [chloroplast] + FA 16:3(7Z,10Z,13Z) chain [chloroplast] + FA 18:1(9Z) chain [chloroplast] + TG backbone [chloroplast]

48. SLIME reaction (SLIMEr_1318)
   [GL0301] TG(16:2(7Z,10Z)/16:2(7Z,10Z)/18:0) [plastoglobuli] → 2 FA 16:2(7Z,10Z) chain [chloroplast] + FA 18:0 chain [chloroplast] + TG backbone [chloroplast]

49. SLIME reaction (SLIMEr_1319)
   [GL0301] TG(18:2(9Z,12Z)/16:3(7Z,10Z,13Z)/16:0) [plastoglobuli] → FA 16:0 chain [chloroplast] + FA 16:3(7Z,10Z,13Z) chain [chloroplast] + FA 18:2(9Z,12Z) chain [chloroplast] + TG backbone [chloroplast]

50. SLIME reaction (SLIMEr_1320)
   [GL0301] TG(16:0_16:2(7Z,10Z)_18:3(9Z,12Z,15Z)) [plastoglobuli] → FA 16:0 chain [chloroplast] + FA 16:2(7Z,10Z) chain [chloroplast] + FA 18:3(9Z,12Z,15Z) chain [chloroplast] + TG backbone [chloroplast]

51. SLIME reaction (SLIMEr_1321)
   [GL0301] TG(16:1(7Z)_16:2(7Z,10Z)_18:2(9Z,12Z)) [plastoglobuli] → FA 16:1(7Z) chain [chloroplast] + FA 16:2(7Z,10Z) chain [chloroplast] + FA 18:2(9Z,12Z) chain [chloroplast] + TG backbone [chloroplast]

52. SLIME reaction (SLIMEr_1322)
   [GL0301] TG(16:2(7Z,10Z)_16:2(7Z,10Z)_18:1(9Z)) [plastoglobuli] → 2 FA 16:2(7Z,10Z) chain [chloroplast] + FA 18:1(9Z) chain [chloroplast] + TG backbone [chloroplast]

53. SLIME reaction (SLIMEr_1323)
   [GL0301] TG(18:1(9Z)/16:1(7Z)/16:3(7Z,10Z,13Z)) [plastoglobuli] → FA 16:1(7Z) chain [chloroplast] + FA 16:3(7Z,10Z,13Z) chain [chloroplast] + FA 18:1(9Z) chain [chloroplast] + TG backbone [chloroplast]

54. SLIME reaction (SLIMEr_1324)
   [GL0301] TG(16:2(7Z,10Z)/16:3(7Z,10Z,13Z)/18:0) [plastoglobuli] → FA 16:2(7Z,10Z) chain [chloroplast] + FA 16:3(7Z,10Z,13Z) chain [chloroplast] + FA 18:0 chain [chloroplast] + TG backbone [chloroplast]

55. SLIME reaction (SLIMEr_1325)
   [GL0301] TG(16:1(7Z)/16:1(7Z)/18:3(9Z,12Z,15Z)) [plastoglobuli] → 2 FA 16:1(7Z) chain [chloroplast] + FA 18:3(9Z,12Z,15Z) chain [chloroplast] + TG backbone [chloroplast]

56. SLIME reaction (SLIMEr_1326)
   [GL0301] TG(16:0_16:3(7Z,10Z,13Z)_18:3(9Z,12Z,15Z)) [plastoglobuli] → FA 16:0 chain [chloroplast] + FA 16:3(7Z,10Z,13Z) chain [chloroplast] + FA 18:3(9Z,12Z,15Z) chain [chloroplast] + TG backbone [chloroplast]

57. SLIME reaction (SLIMEr_1327)
   [GL0301] TG(16:1(7Z)_16:3(7Z,10Z,13Z)_18:2(9Z,12Z)) [plastoglobuli] → FA 16:1(7Z) chain [chloroplast] + FA 16:3(7Z,10Z,13Z) chain [chloroplast] + FA 18:2(9Z,12Z) chain [chloroplast] + TG backbone [chloroplast]

58. SLIME reaction (SLIMEr_1328)
   [GL0301] TG(16:1(7Z)_16:2(7Z,10Z)_18:3(9Z,12Z,15Z)) [plastoglobuli] → FA 16:1(7Z) chain [chloroplast] + FA 16:2(7Z,10Z) chain [chloroplast] + FA 18:3(9Z,12Z,15Z) chain [chloroplast] + TG backbone [chloroplast]

59. SLIME reaction (SLIMEr_1329)
   [GL0301] TG(16:2(7Z,10Z)_16:2(7Z,10Z)_18:2(9Z,12Z)) [plastoglobuli] → 2 FA 16:2(7Z,10Z) chain [chloroplast] + FA 18:2(9Z,12Z) chain [chloroplast] + TG backbone [chloroplast]

60. SLIME reaction (SLIMEr_1330)
   [GL0301] TG(16:2(7Z,10Z)_16:3(7Z,10Z,13Z)_18:1(9Z)) [plastoglobuli] → FA 16:2(7Z,10Z) chain [chloroplast] + FA 16:3(7Z,10Z,13Z) chain [chloroplast] + FA 18:1(9Z) chain [chloroplast] + TG backbone [chloroplast]

61. SLIME reaction (SLIMEr_1331)
   [GL0301] TG(18:3(9Z,12Z,15Z)/16:3(7Z,10Z,13Z)/16:1(7Z)) [plastoglobuli] → FA 16:1(7Z) chain [chloroplast] + FA 16:3(7Z,10Z,13Z) chain [chloroplast] + FA 18:3(9Z,12Z,15Z) chain [chloroplast] + TG backbone [chloroplast]

62. SLIME reaction (SLIMEr_1332)
   [GL0301] TG(16:2(7Z,10Z)_16:3(7Z,10Z,13Z)_18:2(9Z,12Z)) [plastoglobuli] → FA 16:2(7Z,10Z) chain [chloroplast] + FA 16:3(7Z,10Z,13Z) chain [chloroplast] + FA 18:2(9Z,12Z) chain [chloroplast] + TG backbone [chloroplast]

63. SLIME reaction (SLIMEr_1333)
   [GL0301] TG(16:2(7Z,10Z)_16:2(7Z,10Z)_18:3(9Z,12Z,15Z)) [plastoglobuli] → 2 FA 16:2(7Z,10Z) chain [chloroplast] + FA 18:3(9Z,12Z,15Z) chain [chloroplast] + TG backbone [chloroplast]

64. SLIME reaction (SLIMEr_1334)
   [GL0301] TG(16:2(7Z,10Z)_16:3(7Z,10Z,13Z)_18:3(9Z,12Z,15Z)) [plastoglobuli] → FA 16:2(7Z,10Z) chain [chloroplast] + FA 16:3(7Z,10Z,13Z) chain [chloroplast] + FA 18:3(9Z,12Z,15Z) chain [chloroplast] + TG backbone [chloroplast]

65. SLIME reaction (SLIMEr_1335)
   [GL0301] TG(18:2(9Z,12Z)/16:3(7Z,10Z,13Z)/16:3(7Z,10Z,13Z)) [plastoglobuli] → 2 FA 16:3(7Z,10Z,13Z) chain [chloroplast] + FA 18:2(9Z,12Z) chain [chloroplast] + TG backbone [chloroplast]

66. SLIME reaction (SLIMEr_1336)
   [GL0301] TG(18:3(9Z,12Z,15Z)/16:3(7Z,10Z,13Z)/16:3(7Z,10Z,13Z)) [plastoglobuli] → 2 FA 16:3(7Z,10Z,13Z) chain [chloroplast] + FA 18:3(9Z,12Z,15Z) chain [chloroplast] + TG backbone [chloroplast]

67. SLIME reaction (SLIMEr_1339)
   [GL0301] TG(18:1(9Z)/16:0/18:0) [plastoglobuli] → FA 16:0 chain [chloroplast] + FA 18:0 chain [chloroplast] + FA 18:1(9Z) chain [chloroplast] + TG backbone [chloroplast]

68. SLIME reaction (SLIMEr_1343)
   [GL0301] TG(18:1(9Z)/16:1(7Z)/18:0) [plastoglobuli] → FA 16:1(7Z) chain [chloroplast] + FA 18:0 chain [chloroplast] + FA 18:1(9Z) chain [chloroplast] + TG backbone [chloroplast]

69. SLIME reaction (SLIMEr_1345)
   [GL0301] TG(18:1(9Z)/16:0/18:1(9Z)) [plastoglobuli] → FA 16:0 chain [chloroplast] + 2 FA 18:1(9Z) chain [chloroplast] + TG backbone [chloroplast]

70. SLIME reaction (SLIMEr_1348)
   [GL0301] TG(16:0_18:1(9Z)_18:2(9Z,12Z)) [plastoglobuli] → FA 16:0 chain [chloroplast] + FA 18:1(9Z) chain [chloroplast] + FA 18:2(9Z,12Z) chain [chloroplast] + TG backbone [chloroplast]

71. SLIME reaction (SLIMEr_1350)
   [GL0301] TG(16:0/18:3(9Z,12Z,15Z)/18:0) [plastoglobuli] → FA 16:0 chain [chloroplast] + FA 18:0 chain [chloroplast] + FA 18:3(9Z,12Z,15Z) chain [chloroplast] + TG backbone [chloroplast]

72. SLIME reaction (SLIMEr_1351)
   [GL0301] TG(18:1(9Z)/16:2(7Z,10Z)/18:0) [plastoglobuli] → FA 16:2(7Z,10Z) chain [chloroplast] + FA 18:0 chain [chloroplast] + FA 18:1(9Z) chain [chloroplast] + TG backbone [chloroplast]

73. SLIME reaction (SLIMEr_1352)
   [GL0301] TG(18:2(9Z,12Z)/16:1(7Z)/18:0) [plastoglobuli] → FA 16:1(7Z) chain [chloroplast] + FA 18:0 chain [chloroplast] + FA 18:2(9Z,12Z) chain [chloroplast] + TG backbone [chloroplast]

74. SLIME reaction (SLIMEr_1353)
   [GL0301] TG(18:1(9Z)/16:1(7Z)/18:1(9Z)) [plastoglobuli] → FA 16:1(7Z) chain [chloroplast] + 2 FA 18:1(9Z) chain [chloroplast] + TG backbone [chloroplast]

75. SLIME reaction (SLIMEr_1355)
   [GL0301] TG(18:2(9Z,12Z)/18:2(9Z,12Z)/16:0) [plastoglobuli] → FA 16:0 chain [chloroplast] + 2 FA 18:2(9Z,12Z) chain [chloroplast] + TG backbone [chloroplast]

76. SLIME reaction (SLIMEr_1357)
   [GL0301] TG(16:1(7Z)_18:1(9Z)_18:2(9Z,12Z)) [plastoglobuli] → FA 16:1(7Z) chain [chloroplast] + FA 18:1(9Z) chain [chloroplast] + FA 18:2(9Z,12Z) chain [chloroplast] + TG backbone [chloroplast]

77. SLIME reaction (SLIMEr_1358)
   [GL0301] TG(18:2(9Z,12Z)/16:2(7Z,10Z)/18:0) [plastoglobuli] → FA 16:2(7Z,10Z) chain [chloroplast] + FA 18:0 chain [chloroplast] + FA 18:2(9Z,12Z) chain [chloroplast] + TG backbone [chloroplast]

78. SLIME reaction (SLIMEr_1359)
   [GL0301] TG(16:0_18:1(9Z)_18:3(9Z,12Z,15Z)) [plastoglobuli] → FA 16:0 chain [chloroplast] + FA 18:1(9Z) chain [chloroplast] + FA 18:3(9Z,12Z,15Z) chain [chloroplast] + TG backbone [chloroplast]

79. SLIME reaction (SLIMEr_1360)
   [GL0301] TG(18:1(9Z)/16:2(7Z,10Z)/18:1(9Z)) [plastoglobuli] → FA 16:2(7Z,10Z) chain [chloroplast] + 2 FA 18:1(9Z) chain [chloroplast] + TG backbone [chloroplast]

80. SLIME reaction (SLIMEr_1362)
   [GL0301] TG(16:0_18:2(9Z,12Z)_18:3(9Z,12Z,15Z)) [plastoglobuli] → FA 16:0 chain [chloroplast] + FA 18:2(9Z,12Z) chain [chloroplast] + FA 18:3(9Z,12Z,15Z) chain [chloroplast] + TG backbone [chloroplast]

81. SLIME reaction (SLIMEr_1363)
   [GL0301] TG(16:1(7Z)_18:2(9Z,12Z)_18:2(9Z,12Z)) [plastoglobuli] → FA 16:1(7Z) chain [chloroplast] + 2 FA 18:2(9Z,12Z) chain [chloroplast] + TG backbone [chloroplast]

82. SLIME reaction (SLIMEr_1364)
   [GL0301] TG(16:2(7Z,10Z)_18:1(9Z)_18:2(9Z,12Z)) [plastoglobuli] → FA 16:2(7Z,10Z) chain [chloroplast] + FA 18:1(9Z) chain [chloroplast] + FA 18:2(9Z,12Z) chain [chloroplast] + TG backbone [chloroplast]

83. SLIME reaction (SLIMEr_1365)
   [GL0301] TG(18:2(9Z,12Z)/16:3(7Z,10Z,13Z)/18:0) [plastoglobuli] → FA 16:3(7Z,10Z,13Z) chain [chloroplast] + FA 18:0 chain [chloroplast] + FA 18:2(9Z,12Z) chain [chloroplast] + TG backbone [chloroplast]

84. SLIME reaction (SLIMEr_1366)
   [GL0301] TG(18:3(9Z,12Z,15Z)/16:2(7Z,10Z)/18:0) [plastoglobuli] → FA 16:2(7Z,10Z) chain [chloroplast] + FA 18:0 chain [chloroplast] + FA 18:3(9Z,12Z,15Z) chain [chloroplast] + TG backbone [chloroplast]

85. SLIME reaction (SLIMEr_1367)
   [GL0301] TG(18:1(9Z)/16:1(7Z)/18:3(9Z,12Z,15Z)) [plastoglobuli] → FA 16:1(7Z) chain [chloroplast] + FA 18:1(9Z) chain [chloroplast] + FA 18:3(9Z,12Z,15Z) chain [chloroplast] + TG backbone [chloroplast]

86. SLIME reaction (SLIMEr_1369)
   [GL0301] TG(16:0_18:3(9Z,12Z,15Z)_18:3(9Z,12Z,15Z)) [plastoglobuli] → FA 16:0 chain [chloroplast] + 2 FA 18:3(9Z,12Z,15Z) chain [chloroplast] + TG backbone [chloroplast]

87. SLIME reaction (SLIMEr_1370)
   [GL0301] TG(16:1(7Z)_18:2(9Z,12Z)_18:3(9Z,12Z,15Z)) [plastoglobuli] → FA 16:1(7Z) chain [chloroplast] + FA 18:2(9Z,12Z) chain [chloroplast] + FA 18:3(9Z,12Z,15Z) chain [chloroplast] + TG backbone [chloroplast]

88. SLIME reaction (SLIMEr_1371)
   [GL0301] TG(16:2(7Z,10Z)_18:2(9Z,12Z)_18:2(9Z,12Z)) [plastoglobuli] → FA 16:2(7Z,10Z) chain [chloroplast] + 2 FA 18:2(9Z,12Z) chain [chloroplast] + TG backbone [chloroplast]

89. SLIME reaction (SLIMEr_1372)
   [GL0301] TG(16:3(7Z,10Z,13Z)_18:1(9Z)_18:2(9Z,12Z)) [plastoglobuli] → FA 16:3(7Z,10Z,13Z) chain [chloroplast] + FA 18:1(9Z) chain [chloroplast] + FA 18:2(9Z,12Z) chain [chloroplast] + TG backbone [chloroplast]

90. SLIME reaction (SLIMEr_1373)
   [GL0301] TG(18:3(9Z,12Z,15Z)/16:3(7Z,10Z,13Z)/18:0) [plastoglobuli] → FA 16:3(7Z,10Z,13Z) chain [chloroplast] + FA 18:0 chain [chloroplast] + FA 18:3(9Z,12Z,15Z) chain [chloroplast] + TG backbone [chloroplast]

91. SLIME reaction (SLIMEr_1374)
   [GL0301] TG(16:2(7Z,10Z)_18:1(9Z)_18:3(9Z,12Z,15Z)) [plastoglobuli] → FA 16:2(7Z,10Z) chain [chloroplast] + FA 18:1(9Z) chain [chloroplast] + FA 18:3(9Z,12Z,15Z) chain [chloroplast] + TG backbone [chloroplast]

92. SLIME reaction (SLIMEr_1375)
   [GL0301] TG(18:3(9Z,12Z,15Z)/18:3(9Z,12Z,15Z)/16:1(7Z)) [plastoglobuli] → FA 16:1(7Z) chain [chloroplast] + 2 FA 18:3(9Z,12Z,15Z) chain [chloroplast] + TG backbone [chloroplast]

93. SLIME reaction (SLIMEr_1376)
   [GL0301] TG(16:2(7Z,10Z)_18:2(9Z,12Z)_18:3(9Z,12Z,15Z)) [plastoglobuli] → FA 16:2(7Z,10Z) chain [chloroplast] + FA 18:2(9Z,12Z) chain [chloroplast] + FA 18:3(9Z,12Z,15Z) chain [chloroplast] + TG backbone [chloroplast]

94. SLIME reaction (SLIMEr_1377)
   [GL0301] TG(16:3(7Z,10Z,13Z)_18:2(9Z,12Z)_18:2(9Z,12Z)) [plastoglobuli] → FA 16:3(7Z,10Z,13Z) chain [chloroplast] + 2 FA 18:2(9Z,12Z) chain [chloroplast] + TG backbone [chloroplast]

95. SLIME reaction (SLIMEr_1378)
   [GL0301] TG(18:3(9Z,12Z,15Z)/16:3(7Z,10Z,13Z)/18:1(9Z)) [plastoglobuli] → FA 16:3(7Z,10Z,13Z) chain [chloroplast] + FA 18:1(9Z) chain [chloroplast] + FA 18:3(9Z,12Z,15Z) chain [chloroplast] + TG backbone [chloroplast]

96. SLIME reaction (SLIMEr_1379)
   [GL0301] TG(16:2(7Z,10Z)_18:3(9Z,12Z,15Z)_18:3(9Z,12Z,15Z)) [plastoglobuli] → FA 16:2(7Z,10Z) chain [chloroplast] + 2 FA 18:3(9Z,12Z,15Z) chain [chloroplast] + TG backbone [chloroplast]

97. SLIME reaction (SLIMEr_1380)
   [GL0301] TG(16:3(7Z,10Z,13Z)_18:2(9Z,12Z)_18:3(9Z,12Z,15Z)) [plastoglobuli] → FA 16:3(7Z,10Z,13Z) chain [chloroplast] + FA 18:2(9Z,12Z) chain [chloroplast] + FA 18:3(9Z,12Z,15Z) chain [chloroplast] + TG backbone [chloroplast]

98. SLIME reaction (SLIMEr_1381)
   [GL0301] TG(16:3(7Z,10Z,13Z)_18:3(9Z,12Z,15Z)_18:3(9Z,12Z,15Z)) [plastoglobuli] → FA 16:3(7Z,10Z,13Z) chain [chloroplast] + 2 FA 18:3(9Z,12Z,15Z) chain [chloroplast] + TG backbone [chloroplast]